Cardiolipin Biosynthesis CL(i-14:0/i-15:0/i-22:0/i-19:0) (SMP0062932, PW063891)

Organism: Homo sapiens
Category: Disease

Description
Cardiolipin (CL) is an important component of the inner mitochondrial membrane where it constitutes about 20% of the total lipid composition. It is essential for the optimal function of numerous enzymes that are involved in mitochondrial energy metabolism. (Wikipedia) Cardiolipin biosynthesis occurs mainly in the mitochondria, but there also exists an alternative synthesis route for CDP-diacylglycerol that takes place in the endoplasmic reticulum. This second route may supplement this pathway. All membrane-localized enzymes are coloured dark green in the image. First, dihydroxyacetone phosphate (or glycerone phosphate) from glycolysis is used by the cytosolic enzyme glycerol-3-phosphate dehydrogenase [NAD(+)] to synthesize sn-glycerol 3-phosphate. Second, the mitochondrial outer membrane enzyme glycerol-3-phosphate acyltransferase esterifies an acyl-group to the sn-1 position of sn-glycerol 3-phosphate to form 1-acyl-sn-glycerol 3-phosphate (lysophosphatidic acid or LPA). Third, the enzyme 1-acyl-sn-glycerol-3-phosphate acyltransferase converts LPA into phosphatidic acid (PA or 1,2-diacyl-sn-glycerol 3-phosphate) by esterifying an acyl-group to the sn-2 position of the glycerol backbone. PA is then transferred to the inner mitochondrial membrane to continue cardiolipin synthesis. Fourth, magnesium-dependent phosphatidate cytidylyltransferase catalyzes the conversion of PA into CDP-diacylglycerol. Fifth, CDP-diacylglycerol--glycerol-3-phosphate 3-phosphatidyltransferase synthesizes phosphatidylglycerophosphate (PGP). Sixth, phosphatidylglycerophosphatase and protein-tyrosine phosphatase dephosphorylates PGP to form phosphatidylglycerol (PG). Last, cardiolipin synthase catalyzes the synthesis of cardiolipin by transferring a phosphatidyl group from a second CDP-diacylglycerol to PG. It requires a divalent metal cation cofactor. Newly synthesized cardiolipins undergo remodeling, a process carried out by the enzyme tafazzin. A mutated tafazzin gene disrupts this post-synthetic remodeling and causes Barth syndrome (BTHS), an X-linked human disease (PMID: 16973164). BTHS patients seem to lack acyl specificity and consequently, many potential cardiolipin species can exist (PMID: 16226238).

Reactions
1. NADH + Dihydroxyacetone phosphate + Hydrogen Ion => NAD + Glycerol 3-phosphate; enzyme: Glycerol-3-phosphate dehydrogenase [NAD(+)], cytoplasmic (GPD1)
2. Isotetradecanoyl-CoA + Glycerol 3-phosphate => Coenzyme A + LPA(i-14:0/0:0); enzyme: Glycerol-3-phosphate acyltransferase 1, mitochondrial (GPAM)
3. LPA(i-14:0/0:0) + Isopentadecanoyl-CoA => Coenzyme A + PA(i-14:0/i-15:0); enzyme: 1-acyl-sn-glycerol-3-phosphate acyltransferase epsilon (AGPAT5)
4. Cytidine triphosphate + PA(i-14:0/i-15:0) => CDP-DG(i-14:0/i-15:0) + Pyrophosphate; enzyme: Phosphatidate cytidylyltransferase 2 (CDS2); EC 2.7.7.41
5. CDP-DG(i-14:0/i-15:0) + Glycerol 3-phosphate => PGP(i-14:0/i-15:0) + Cytidine monophosphate; enzyme: CDP-diacylglycerol--glycerol-3-phosphate 3-phosphatidyltransferase, mitochondrial (PGS1); EC 2.7.8.5
6. PGP(i-14:0/i-15:0) + Water => PG(i-14:0/i-15:0) + Phosphate; enzyme: Phosphatidylglycerophosphatase and protein-tyrosine phosphatase 1 (PTPMT1)
7. PG(i-14:0/i-15:0) + CDP-DG(i-22:0/i-19:0) => Cytidine monophosphate + CL(i-14:0/i-15:0/i-22:0/i-19:0); enzyme: Cardiolipin synthase (CRLS1)

Linked pathways
Glycolysis via Dihydroxyacetone phosphate

Proteins
Phosphatidate cytidylyltransferase 2 (CDS2, O95674); Cardiolipin synthase (CRLS1, Q9UJA2); CDP-diacylglycerol--glycerol-3-phosphate 3-phosphatidyltransferase, mitochondrial (PGS1, Q32NB8); Glycerol-3-phosphate acyltransferase 1, mitochondrial (GPAM, Q9HCL2); Glycerol-3-phosphate dehydrogenase [NAD(+)], cytoplasmic (GPD1, P21695); Phosphatidylglycerophosphatase and protein-tyrosine phosphatase 1 (PTPMT1, Q8WUK0); 1-acyl-sn-glycerol-3-phosphate acyltransferase epsilon (AGPAT5, Q9NUQ2)

Metabolites
CDP-DG(i-14:0/i-15:0); CDP-DG(i-22:0/i-19:0); CL(i-14:0/i-15:0/i-22:0/i-19:0); Coenzyme A; Cytidine monophosphate; Cytidine triphosphate; Dihydroxyacetone phosphate; Glycerol 3-phosphate; Hydrogen Ion; Isopentadecanoyl-CoA; Isotetradecanoyl-CoA; LPA(i-14:0/0:0); NAD; NADH; PA(i-14:0/i-15:0); PG(i-14:0/i-15:0); PGP(i-14:0/i-15:0); Phosphate; Pyrophosphate; Water

References
PMID 16678169, PMID 21173190, PMID 22409430, PMID 18238778, PMID 16460752, PMID 24549054, PMID 7772607, PMID 14702039, PMID 17974005